Path2Models BMID000000142097: Aminoacyl-tRNA biosynthesis
Organism: Sulfolobus acidocaldarius N8
21 reactions and 26 genes.
The model assigns no subsystems; reactions are grouped by the KEGG pathway of their KEGG reaction, so a group may be only a fragment of its pathway. Arrows are two-way because the pipeline did not curate directions.

1. L-Cysteine:tRNA(Cys) ligase (AMP-forming), EC 6.1.1.16
   H(+) + ATP + L-cysteine zwitterion + tRNA(Cys) ⇌ diphosphate(3-) + AMP + L-cysteinyl-tRNA(Cys)  (intracellular)
   Genes: cysS

2. L-glutamate:tRNA(Glu) ligase (AMP-forming), EC 6.1.1.17, 6.1.1.24
   ATP + L-glutamate + tRNA(Glu) ⇌ diphosphate(3-) + AMP + L-glutamyl-tRNA(Glu)  (intracellular)
   Genes: SACN8_RS07250

3. Glu-tRNA(Gln):L-glutamine amido-ligase(ADP-forming), EC 6.3.5.7
   H2O + ATP + L-glutamine zwitterion + L-glutamyl-tRNA(Glu) ⇌ 2 H(+) + ADP + L-glutamate + Gln-tRNA(Gln) + phosphate  (intracellular)
   Genes: SACN8_RS01765 or gatB or SACN8_RS04350 or gatC or gatA or gatD or gatE

4. Asp-tRNA(Asn):L-glutamine amido-ligase (ADP-forming), EC 6.3.5.6
   H2O + ATP + L-glutamine zwitterion + L-aspartyl-tRNA(Asn) ⇌ 2 H(+) + ADP + L-glutamate + Asn-tRNA(Asn) + phosphate  (intracellular)
   Genes: SACN8_RS01765 or gatB or SACN8_RS04350 or gatC or gatA

5. L-Isoleucine:tRNA(Ile) ligase (AMP-forming), EC 6.1.1.5
   H(+) + diphosphate(3-) + AMP + L-isoleucyl-tRNA(Ile) ⇌ L-isoleucine zwitterion + ATP + tRNA(Ile)  (intracellular)
   Genes: ileS

6. L-Histidine:tRNA(His) ligase (AMP-forming), EC 6.1.1.21
   H(+) + diphosphate(3-) + AMP + L-histidyl-tRNA(His) ⇌ L-histidine zwitterion + ATP + tRNA(His)  (intracellular)
   Genes: hisS

7. L-Phenylalanine:tRNA(Ala) ligase (AMP-forming), EC 6.1.1.20
   H(+) + diphosphate(3-) + AMP + L-phenylalanyl-tRNA(Phe) ⇌ ATP + tRNA(Phe) + L-phenylalanine  (intracellular)
   Genes: pheT or pheS

8. L-Arginine:tRNA(Arg) ligase (AMP-forming), EC 6.1.1.19
   2 H(+) + diphosphate(3-) + AMP + Arg-tRNA(Arg) ⇌ ATP + L-argininium(1+) + tRNA(Arg)  (intracellular)
   Genes: SACN8_RS06675

9. glycine:tRNA(Gly) ligase (AMP-forming), EC 6.1.1.14
   H(+) + diphosphate(3-) + AMP + glycyl-tRNA(Gly) ⇌ glycine + ATP + tRNA(Gly)  (intracellular)
   Genes: glyS

10. L-Aspartate:tRNA(Asp) ligase (AMP-forming), EC 6.1.1.12, 6.1.1.23
   ATP + L-aspartate(1-) + tRNA(Asp) ⇌ diphosphate(3-) + AMP + L-aspartyl-tRNA(Asn)  (intracellular)
   Genes: aspS

11. L-Serine:tRNA(Ser) ligase (AMP-forming), EC 6.1.1.11
   H(+) + diphosphate(3-) + AMP + L-seryl-tRNA(Ser) ⇌ ATP + L-serine + tRNA(Ser)  (intracellular)
   Genes: serS

12. L-serine:tRNASec ligase (AMP-forming), EC 6.1.1.11
   H(+) + ATP + L-serine + tRNA(Sec) ⇌ diphosphate(3-) + AMP + L-seryl-tRNA(Sec)  (intracellular)
   Genes: serS

13. L-Methionine:tRNAMet ligase (AMP-forming), EC 6.1.1.10
   H(+) + diphosphate(3-) + AMP + Met-tRNA(Met) ⇌ ATP + L-methionine zwitterion + tRNA(Met)  (intracellular)
   Genes: metG

14. L-Valine:tRNAVal ligase (AMP-forming), EC 6.1.1.9
   H(+) + diphosphate(3-) + AMP + L-valyl-tRNA(Val) ⇌ L-valine zwitterion + ATP + tRNA(Val)  (intracellular)
   Genes: SACN8_RS06840

15. L-Alanine:tRNA(Ala) ligase (AMP-forming), EC 6.1.1.7
   H(+) + diphosphate(3-) + AMP + Ala-tRNA(Ala) ⇌ ATP + L-alanine zwitterion + tRNA(Ala)  (intracellular)
   Genes: alaS

16. L-Lysine:tRNALys ligase (AMP-forming), EC 6.1.1.6
   H(+) + ATP + L-lysinium(1+) + MNXM95609 ⇌ diphosphate(3-) + AMP + L-lysyl-tRNA(Lys)  (intracellular)
   Genes: lysS

17. L-Leucine:tRNA(Leu) ligase (AMP-forming), EC 6.1.1.4
   H(+) + diphosphate(3-) + AMP + Leu-tRNA(Leu) ⇌ L-leucine zwitterion + ATP + tRNA(Leu)  (intracellular)
   Genes: leuS or leuS

18. L-Threonine:tRNA(Thr) ligase (AMP-forming), EC 6.1.1.3
   H(+) + diphosphate(3-) + AMP + L-threonyl-tRNA(Thr) ⇌ L-threonine zwitterion + ATP + tRNA(Thr)  (intracellular)
   Genes: thrS

19. L-Tryptophan -tRNA(Trp) ligase (AMP-forming), EC 6.1.1.2
   H(+) + diphosphate(3-) + AMP + L-tryptophyl-tRNA(Trp) ⇌ ATP + tRNA(Trp) + L-tryptophan zwitterion  (intracellular)
   Genes: SACN8_RS02180

20. L-Tyrosine:tRNA(Tyr) ligase (AMP-forming), EC 6.1.1.1
   H(+) + diphosphate(3-) + AMP + L-tyrosyl-tRNA(Tyr) ⇌ ATP + L-tyrosine zwitterion + tRNA(Tyr)  (intracellular)
   Genes: SACN8_RS00350

21. L-proline:tRNA(Pro) ligase (AMP-forming), EC 6.1.1.15
   H(+) + diphosphate(3-) + AMP + L-prolyl-tRNA(Pro) ⇌ L-proline + ATP + tRNA(Pro)  (intracellular)
   Genes: proS

Genes: SACN8_RS07250, ileS, hisS, pheT, pheS, SACN8_RS06675, cysS, glyS, aspS, serS, metG, SACN8_RS06840, alaS, lysS, leuS, thrS, SACN8_RS02180, SACN8_RS00350, proS, SACN8_RS01765, gatB, SACN8_RS04350, gatC, gatA, gatD, gatE